Cardiolipin Biosynthesis CL(a-13:0/i-24:0/i-14:0/a-15:0) (SMP0048945, PW049853)

Organism: Homo sapiens
Category: Disease

Summary
Cardiolipin (CL) is an important component of the inner mitochondrial membrane where it constitutes about 20% of the total lipid composition. It is essential for the optimal function of numerous enzymes that are involved in mitochondrial energy metabolism. (Wikipedia) Cardiolipin biosynthesis occurs mainly in the mitochondria, but there also exists an alternative synthesis route for CDP-diacylglycerol that takes place in the endoplasmic reticulum. This second route may supplement this pathway. All membrane-localized enzymes are coloured dark green in the image. First, dihydroxyacetone phosphate (or glycerone phosphate) from glycolysis is used by the cytosolic enzyme glycerol-3-phosphate dehydrogenase [NAD(+)] to synthesize sn-glycerol 3-phosphate. Second, the mitochondrial outer membrane enzyme glycerol-3-phosphate acyltransferase esterifies an acyl-group to the sn-1 position of sn-glycerol 3-phosphate to form 1-acyl-sn-glycerol 3-phosphate (lysophosphatidic acid or LPA). Third, the enzyme 1-acyl-sn-glycerol-3-phosphate acyltransferase converts LPA into phosphatidic acid (PA or 1,2-diacyl-sn-glycerol 3-phosphate) by esterifying an acyl-group to the sn-2 position of the glycerol backbone. PA is then transferred to the inner mitochondrial membrane to continue cardiolipin synthesis. Fourth, magnesium-dependent phosphatidate cytidylyltransferase catalyzes the conversion of PA into CDP-diacylglycerol. Fifth, CDP-diacylglycerol--glycerol-3-phosphate 3-phosphatidyltransferase synthesizes phosphatidylglycerophosphate (PGP). Sixth, phosphatidylglycerophosphatase and protein-tyrosine phosphatase dephosphorylates PGP to form phosphatidylglycerol (PG). Last, cardiolipin synthase catalyzes the synthesis of cardiolipin by transferring a phosphatidyl group from a second CDP-diacylglycerol to PG. It requires a divalent metal cation cofactor. Newly synthesized cardiolipins undergo remodeling, a process carried out by the enzyme tafazzin. A mutated tafazzin gene disrupts this post-synthetic remodeling and causes Barth syndrome (BTHS), an X-linked human disease (PMID: 16973164). BTHS patients seem to lack acyl specificity and consequently, many potential cardiolipin species can exist (PMID: 16226238).

Steps
1. NADH + Dihydroxyacetone phosphate + Hydrogen Ion => NAD + Glycerol 3-phosphate; catalysed by Glycerol-3-phosphate dehydrogenase [NAD(+)], cytoplasmic (GPD1)
2. Anteisotridecanoyl-CoA + Glycerol 3-phosphate => Coenzyme A + LPA(a-13:0/0:0); catalysed by Glycerol-3-phosphate acyltransferase 1, mitochondrial (GPAM)
3. Isotetracosanoyl-CoA + LPA(a-13:0/0:0) => Coenzyme A + PA(a-13:0/i-24:0); catalysed by 1-acyl-sn-glycerol-3-phosphate acyltransferase epsilon (AGPAT5)
4. PA(a-13:0/i-24:0) + Cytidine triphosphate => CDP-DG(a-13:0/i-24:0) + Pyrophosphate; catalysed by Phosphatidate cytidylyltransferase 2 (CDS2); EC 2.7.7.41
5. CDP-DG(a-13:0/i-24:0) + Glycerol 3-phosphate => Cytidine monophosphate + PGP(a-13:0/i-24:0); catalysed by CDP-diacylglycerol--glycerol-3-phosphate 3-phosphatidyltransferase, mitochondrial (PGS1); EC 2.7.8.5
6. Water + PGP(a-13:0/i-24:0) => PG(a-13:0/i-24:0) + Phosphate; catalysed by Phosphatidylglycerophosphatase and protein-tyrosine phosphatase 1 (PTPMT1)
7. CDP-DG(i-14:0/a-15:0) + PG(a-13:0/i-24:0) => Cytidine monophosphate + CL(a-13:0/i-24:0/i-14:0/a-15:0); catalysed by Cardiolipin synthase (CRLS1)

Linked pathways
Glycolysis via Dihydroxyacetone phosphate

Proteins
Phosphatidate cytidylyltransferase 2 (CDS2, O95674); Cardiolipin synthase (CRLS1, Q9UJA2); CDP-diacylglycerol--glycerol-3-phosphate 3-phosphatidyltransferase, mitochondrial (PGS1, Q32NB8); Glycerol-3-phosphate acyltransferase 1, mitochondrial (GPAM, Q9HCL2); Glycerol-3-phosphate dehydrogenase [NAD(+)], cytoplasmic (GPD1, P21695); Phosphatidylglycerophosphatase and protein-tyrosine phosphatase 1 (PTPMT1, Q8WUK0); 1-acyl-sn-glycerol-3-phosphate acyltransferase epsilon (AGPAT5, Q9NUQ2)

Metabolites
Anteisotridecanoyl-CoA; CDP-DG(a-13:0/i-24:0); CDP-DG(i-14:0/a-15:0); CL(a-13:0/i-24:0/i-14:0/a-15:0); Coenzyme A; Cytidine monophosphate; Cytidine triphosphate; Dihydroxyacetone phosphate; Glycerol 3-phosphate; Hydrogen Ion; Isotetracosanoyl-CoA; LPA(a-13:0/0:0); NAD; NADH; PA(a-13:0/i-24:0); PG(a-13:0/i-24:0); PGP(a-13:0/i-24:0); Phosphate; Pyrophosphate; Water

References
PMID 16678169, PMID 21173190, PMID 22409430, PMID 18238778, PMID 16460752, PMID 24549054, PMID 7772607, PMID 14702039, PMID 17974005